Central Metabolism in an organism or community that the file does not name
Subsystem of SRR9220408.asm1 (Gibbons-Lab/2021_microbiome_course_data), a genome-scale metabolic model of an organism or community that the file does not name. It holds 3 reactions and 3 genes.
The model file names no subsystems; reactions are grouped by the subsystem or pathway that their identifiers have in BiGG, VMH, KEGG or MetaCyc, so a group may be only a fragment of its pathway.

reaction | equation | compartment | EC | gene rule | PMID
13PPDH: 1,3-propanediol dehydrogenase | 3-Hydroxypropanal + H+ + NADH ⇌ 1,3-Propanediol + NAD+ | cytosol | 1.1.1.202 | k141_52_131 | -
FRD2rpp: Fumarate reductase / succinate dehydrogenase (irreversible) (periplasmic, membrane potential dissipating) | 2 H+ [periplasm] + Menaquinone 8 [cytosol] + Succinate [cytosol] → Fumarate [cytosol] + 2 H+ [cytosol] + Menaquinol 8 [cytosol] | several | - | k141_44_28 | -
PPDK: Pyruvate,phosphate dikinase. | ATP + Phosphate + Pyruvate → AMP + H+ + Phosphoenolpyruvate + Diphosphate | cytosol | 2.7.9.1 | k141_26_7 | -

Genes: k141_52_131, k141_44_28, k141_26_7